# Metabolic pathways - Humidisolicoccus flavus (part 4 of 5)
KEGG pathway hfa01100
Organism: Humidisolicoccus flavus (Prokaryotes > Bacteria > Actinomycetota > Humidisolicoccus)
Derived from the reference map by orthology, which does not show that the pathway is active here.

[Further reactions]
- 3-Aminopropanal <=> beta-Alanine. 3-Aminopropanal + NAD+ + H2O <=> beta-Alanine + NADH + H+ (R00904, EC 1.2.1.3). Catalysed by aldehyde dehydrogenase (NAD+): U2H20_00890.
- L-Glutamate + L-Cysteine <=> gamma-L-Glutamyl-L-cysteine. ATP + L-Glutamate + L-Cysteine <=> ADP + Orthophosphate + gamma-L-Glutamyl-L-cysteine (R00894, EC 6.3.2.2). Catalysed by glutamate---cysteine ligase / carboxylate-amine ligase: U2H20_00960, U2H20_07160.
- 1D-myo-Inositol 3-phosphate <=> myo-Inositol. 1D-myo-Inositol 3-phosphate + H2O <=> myo-Inositol + Orthophosphate (R01187, EC 3.1.3.25). Catalysed by myo-inositol-1(or 4)-monophosphatase: U2H20_10225.
- N4-Acetylaminobutanal <=> 4-Acetamidobutanoate. N4-Acetylaminobutanal + NAD+ + H2O <=> 4-Acetamidobutanoate + NADH + H+ (R05050, EC 1.2.1.3). Catalysed by aldehyde dehydrogenase (NAD+): U2H20_00890.
- 1-Acyl-sn-glycerol 3-phosphate <=> Phosphatidate. Phosphatidate + CoA <=> 1-Acyl-sn-glycerol 3-phosphate + Acyl-CoA (R02241, EC 2.3.1.51). Catalysed by 1-acyl-sn-glycerol-3-phosphate acyltransferase: U2H20_03285.
- 2,5-Dioxopentanoate <=> 2-Oxoglutarate. 2,5-Dioxopentanoate + NADP+ + H2O <=> 2-Oxoglutarate + NADPH + H+ (R00264, EC 1.2.1.3). Catalysed by aldehyde dehydrogenase (NAD+): U2H20_00890.
- (S)-1-Pyrroline-5-carboxylate <=> L-Proline. L-Proline + NAD+ <=> (S)-1-Pyrroline-5-carboxylate + NADH + H+ (R01248, EC 1.5.1.2). Catalysed by pyrroline-5-carboxylate reductase: proC.
- Benzyl alcohol <=> Benzaldehyde. Benzyl alcohol + NAD+ <=> Benzaldehyde + NADH + H+ (R01763, EC 1.1.1.90). Catalysed by aryl-alcohol dehydrogenase: U2H20_04240.
- Phosphatidate <=> CDP-diacylglycerol. CTP + Phosphatidate <=> Diphosphate + CDP-diacylglycerol (R01799, EC 2.7.7.41). Catalysed by phosphatidate cytidylyltransferase: U2H20_01090.
- L-Arogenate <=> L-Phenylalanine. L-Arogenate <=> L-Phenylalanine + H2O + CO2 (R00691, EC 4.2.1.51). Catalysed by prephenate dehydratase: pheA.
- Betaine aldehyde <=> Betaine. Betaine aldehyde + NAD+ + H2O <=> Betaine + NADH + 2 H+ (R02565, EC 1.2.1.8). Catalysed by betaine-aldehyde dehydrogenase: U2H20_05085, U2H20_09615.
- Betaine aldehyde <=> Betaine. Betaine aldehyde + NADP+ + H2O <=> Betaine + NADPH + 2 H+ (R02566, EC 1.2.1.8). Catalysed by betaine-aldehyde dehydrogenase: U2H20_05085, U2H20_09615.
- D-Glucose 1-phosphate <=> D-Glucose 6-phosphate (R08639, EC 5.4.2.2). Catalysed by phosphoglucomutase: pgm.
- UDP-N-acetyl-alpha-D-glucosamine <=> UDP-N-acetyl-D-mannosamine (R00420, EC 5.1.3.14). Catalysed by UDP-N-acetylglucosamine 2-epimerase (non-hydrolysing): wecB (U2H20_00665).
- Hexadecanoic acid <=> Palmitoyl-CoA. ATP + Hexadecanoic acid + CoA <=> AMP + Palmitoyl-CoA + Diphosphate (R01280, EC 6.2.1.3). Catalysed by long-chain-fatty-acid---CoA ligase: U2H20_03290.
- D-Ribose 5-phosphate <=> 5-Phospho-alpha-D-ribose 1-diphosphate. ATP + D-Ribose 5-phosphate <=> AMP + 5-Phospho-alpha-D-ribose 1-diphosphate (R01049, EC 2.7.6.1). Catalysed by ribose-phosphate pyrophosphokinase: U2H20_11410.
- D-Ribose 5-phosphate + D-Glyceraldehyde 3-phosphate + L-Glutamine <=> Pyridoxal phosphate. D-Ribose 5-phosphate + D-Glyceraldehyde 3-phosphate + L-Glutamine <=> Pyridoxal phosphate + L-Glutamate + 3 H2O + Orthophosphate (R10089, EC 4.3.3.6). Catalysed by pyridoxal 5'-phosphate synthase pdxS subunit: pdxS (U2H20_02360); pyridoxal 5'-phosphate synthase pdxT subunit: pdxT (U2H20_02365).
- 2-Oxoadipate <=> Glutaryl-CoA. 2-Oxoadipate + CoA + NAD+ <=> Glutaryl-CoA + CO2 + NADH + H+ (R01933, EC 1.2.1.-). Catalysed by dihydrolipoyl dehydrogenase: lpdA.
- Malonyl-[acyl-carrier protein] + Hexadecanoyl-[acp] <=> 3-Oxostearoyl-[acp]. Hexadecanoyl-[acp] + Malonyl-[acyl-carrier protein] <=> 3-Oxostearoyl-[acp] + Acyl-carrier protein + CO2 (R07762, EC 2.3.1.179). Catalysed by 3-oxoacyl-[acyl-carrier-protein] synthase II: fabF.
- 3-Oxostearoyl-[acp] <=> (3R)-3-Hydroxyoctadecanoyl-[acyl-carrier protein]. 3-Oxostearoyl-[acp] + NADPH + H+ <=> (3R)-3-Hydroxyoctadecanoyl-[acyl-carrier protein] + NADP+ (R07763, EC 1.1.1.100). Catalysed by 3-oxoacyl-[acyl-carrier protein] reductase: fabG, U2H20_08500, U2H20_11360.
- Octanoic acid <=> [Lipoyl-carrier protein E2]-N6-octanoyl-L-lysine. ATP + Octanoic acid + Lipoyl-carrier protein E2 <=> [Lipoyl-carrier protein E2]-N6-octanoyl-L-lysine + AMP + Diphosphate (R12429, EC 6.3.1.20). Catalysed by lipoate---protein ligase: U2H20_07545.
- CoA <=> Acyl-carrier protein. CoA + Apo-[acyl-carrier protein] <=> Adenosine 3',5'-bisphosphate + Acyl-carrier protein (R01625, EC 2.7.8.7, 2.7.8.-). Catalysed by holo-[acyl-carrier protein] synthase: U2H20_06940; 4'-phosphopantetheinyl transferase: U2H20_03745.
- Acetoacetyl-CoA <=> Acetoacetate. Succinyl-CoA + Acetoacetate <=> Succinate + Acetoacetyl-CoA (R00410, EC 2.8.3.5). Catalysed by 3-oxoacid CoA-transferase subunit A: U2H20_05470; 3-oxoacid CoA-transferase subunit B: U2H20_05465.
- 3-Oxopropanoate <=> beta-Alanine. beta-Alanine + 2-Oxoglutarate <=> 3-Oxopropanoate + L-Glutamate (R00908, EC 2.6.1.19, 2.6.1.55). Catalysed by 4-aminobutyrate aminotransferase / (S)-3-amino-2-methylpropionate transaminase / 5-aminovalerate transaminase: U2H20_05030; taurine---2-oxoglutarate transaminase: U2H20_05365.
- Propanoyl-CoA <=> Propanoyl phosphate. Propanoyl-CoA + Orthophosphate <=> Propanoyl phosphate + CoA (R00921, EC 2.3.1.8). Catalysed by phosphate acetyltransferase: pta.
- Propanoyl-CoA <=> 2-Methylacetoacetyl-CoA. Propanoyl-CoA + Acetyl-CoA <=> CoA + 2-Methylacetoacetyl-CoA (R00927, EC 2.3.1.16). Catalysed by acetyl-CoA acyltransferase: U2H20_02230, U2H20_05760.
- Propanoyl-CoA <=> Enzyme N6-(S-propyldihydrolipoyl)lysine. Propanoyl-CoA + Enzyme N6-(dihydrolipoyl)lysine <=> CoA + Enzyme N6-(S-propyldihydrolipoyl)lysine (R10998, EC 2.3.1.168). Catalysed by 2-oxoisovalerate dehydrogenase E2 component (dihydrolipoyl transacylase): U2H20_01605, U2H20_08120.
- 2,5-Dichloro-4-oxohex-2-enedioate <=> 2,5-Dichloro-carboxymethylenebut-2-en-4-olide. 2,5-Dichloro-carboxymethylenebut-2-en-4-olide + H2O <=> 2,5-Dichloro-4-oxohex-2-enedioate (R06835, EC 3.1.1.45). Catalysed by carboxymethylenebutenolidase: U2H20_08940.
- Fumarate <=> L-Aspartate. L-Aspartate <=> Fumarate + Ammonia (R00490, EC 4.3.1.1). Catalysed by aspartate ammonia-lyase: U2H20_04895.
- L-Glutamate <=> L-Glutamine. L-Glutamine + H2O <=> L-Glutamate + Ammonia (R00256, EC 3.5.1.2, 6.3.5.5). Catalysed by glutaminase: glsA (U2H20_03805); carbamoyl-phosphate synthase large subunit: carB; carbamoyl-phosphate synthase small subunit: carA; phosphoribosylformylglycinamidine synthase subunit PurQ / glutaminase: purQ.
- L-Glutamate <=> D-Glutamate (R00260, EC 5.1.1.3). Catalysed by glutamate racemase: murI (U2H20_00610).
- 2-Oxoglutarate <=> L-Glutamate. 2 L-Glutamate + NADP+ <=> L-Glutamine + 2-Oxoglutarate + NADPH + H+ (R00114, EC 1.4.1.13). Catalysed by glutamate synthase (NADPH) large chain: gltB; glutamate synthase (NADPH) small chain: U2H20_02625.
- L-Glutamate <=> (S)-1-Pyrroline-5-carboxylate. (S)-1-Pyrroline-5-carboxylate + NAD+ + 2 H2O <=> L-Glutamate + NADH + H+ (R00707, EC 1.2.1.88). Catalysed by RHH-type transcriptional regulator, proline utilization regulon repressor / proline dehydrogenase / delta 1-pyrroline-5-carboxylate dehydrogenase: U2H20_07870, U2H20_10120.
- (4R)-4-Hydroxy-2-oxoglutarate <=> L-erythro-4-Hydroxyglutamate. L-erythro-4-Hydroxyglutamate + 2-Oxoglutarate <=> (4R)-4-Hydroxy-2-oxoglutarate + L-Glutamate (R05052, EC 2.6.1.1). Catalysed by aspartate aminotransferase: U2H20_09365, U2H20_10490.
- L-erythro-4-Hydroxyglutamate <=> L-1-Pyrroline-3-hydroxy-5-carboxylate. L-1-Pyrroline-3-hydroxy-5-carboxylate + NAD+ + 2 H2O <=> L-erythro-4-Hydroxyglutamate + NADH + H+ (R04444, EC 1.2.1.88). Catalysed by RHH-type transcriptional regulator, proline utilization regulon repressor / proline dehydrogenase / delta 1-pyrroline-5-carboxylate dehydrogenase: U2H20_07870, U2H20_10120.
- L-erythro-4-Hydroxyglutamate <=> L-1-Pyrroline-3-hydroxy-5-carboxylate. L-1-Pyrroline-3-hydroxy-5-carboxylate + NADP+ + 2 H2O <=> L-erythro-4-Hydroxyglutamate + NADPH + H+ (R04445, EC 1.2.1.88). Catalysed by RHH-type transcriptional regulator, proline utilization regulon repressor / proline dehydrogenase / delta 1-pyrroline-5-carboxylate dehydrogenase: U2H20_07870, U2H20_10120.
- L-erythro-4-Hydroxyglutamate <=> L-4-Hydroxyglutamate semialdehyde. L-erythro-4-Hydroxyglutamate + NADH + H+ <=> L-4-Hydroxyglutamate semialdehyde + NAD+ + H2O (R05051, EC 1.2.1.88). Catalysed by RHH-type transcriptional regulator, proline utilization regulon repressor / proline dehydrogenase / delta 1-pyrroline-5-carboxylate dehydrogenase: U2H20_07870, U2H20_10120.
- Glyoxylate <=> Glycolate. Glycolate + Acceptor <=> Glyoxylate + Reduced acceptor (R00476, EC 1.1.99.14). Catalysed by glycolate dehydrogenase FAD-linked subunit: U2H20_09935.
- Glycine <=> L-2-Amino-3-oxobutanoic acid. Acetyl-CoA + Glycine <=> CoA + L-2-Amino-3-oxobutanoic acid (R00371, EC 2.3.1.29). Catalysed by glycine C-acetyltransferase: U2H20_05915.
- Glycine <=> L-Threonine. L-Threonine <=> Glycine + Acetaldehyde (R00751, EC 4.1.2.48). Catalysed by threonine aldolase: U2H20_09030.
- L-Threonine <=> L-2-Amino-3-oxobutanoic acid. L-Threonine + NAD+ <=> L-2-Amino-3-oxobutanoic acid + NADH + H+ (R01465, EC 1.1.1.103). Catalysed by threonine 3-dehydrogenase: tdh (U2H20_05920).
- Acetate <=> Acetyl adenylate. ATP + Acetate <=> Diphosphate + Acetyl adenylate (R00316, EC 6.2.1.1). Catalysed by acetyl-CoA synthetase: acs.
- Acetyl adenylate <=> Acetyl-CoA. Acetyl adenylate + CoA <=> AMP + Acetyl-CoA (R00236, EC 6.2.1.1). Catalysed by acetyl-CoA synthetase: acs.
- Acetaldehyde <=> Acetate. Acetaldehyde + NAD+ + H2O <=> Acetate + NADH + H+ (R00710, EC 1.2.1.3). Catalysed by aldehyde dehydrogenase (NAD+): U2H20_00890.
- Acetaldehyde <=> Acetate. Acetaldehyde + NADP+ + H2O <=> Acetate + NADPH + H+ (R00711, EC 1.2.1.-). Catalysed by aldehyde dehydrogenase: U2H20_06585.
- Pyruvate <=> Acetyl-CoA. Pyruvate + CoA + NAD+ <=> Acetyl-CoA + CO2 + NADH + H+ (R00209, EC 1.2.1.104). Catalysed by pyruvate dehydrogenase E1 component: aceE (U2H20_02010); dihydrolipoyl dehydrogenase: lpdA; pyruvate dehydrogenase E2 component (dihydrolipoyllysine-residue acetyltransferase): sucB (U2H20_02125), U2H20_06250.
- Pyruvate <=> L-Cysteine. L-Cysteine + H2O <=> Hydrogen sulfide + Pyruvate + Ammonia (R00782, EC 4.4.1.13). Catalysed by cysteine-S-conjugate beta-lyase: U2H20_07835.
- L-Cystine <=> Thiocysteine. L-Cystine + H2O <=> Pyruvate + Ammonia + Thiocysteine (R02408, EC 4.4.1.13). Catalysed by cysteine-S-conjugate beta-lyase: U2H20_07835.
- L-Cysteate <=> 3-Sulfopyruvate. L-Cysteate + 2-Oxoglutarate <=> 3-Sulfopyruvate + L-Glutamate (R02433, EC 2.6.1.1). Catalysed by aspartate aminotransferase: U2H20_09365, U2H20_10490.
- D-Alanine <=> D-Alanyl-D-alanine. ATP + 2 D-Alanine <=> ADP + Orthophosphate + D-Alanyl-D-alanine (R01150, EC 6.3.2.4). Catalysed by D-alanine-D-alanine ligase: U2H20_00095, U2H20_06535.
- Pyruvate <=> Mercaptopyruvate. Mercaptopyruvate + Thioredoxin <=> Hydrogen sulfide + Pyruvate + Thioredoxin disulfide (R03105, EC 2.8.1.2). Catalysed by thiosulfate/3-mercaptopyruvate sulfurtransferase: U2H20_02295.
- 3-Sulfinylpyruvate <=> 3-Sulfino-L-alanine. 3-Sulfino-L-alanine + 2-Oxoglutarate <=> 3-Sulfinylpyruvate + L-Glutamate (R02619, EC 2.6.1.1). Catalysed by aspartate aminotransferase: U2H20_09365, U2H20_10490.
- L-Cysteine + [Enzyme]-cysteine <=> [Enzyme]-S-sulfanylcysteine. [Enzyme]-cysteine + L-Cysteine <=> [Enzyme]-S-sulfanylcysteine + L-Alanine (R07460, EC 2.8.1.7). Catalysed by cysteine desulfurase: U2H20_01145.
- Taurine <=> Sulfoacetaldehyde. Taurine + 2-Oxoglutarate <=> Sulfoacetaldehyde + L-Glutamate (R01684, EC 2.6.1.55). Catalysed by taurine---2-oxoglutarate transaminase: U2H20_05365.
- Mercaptopyruvate <=> L-Cysteine. L-Cysteine + 2-Oxoglutarate <=> Mercaptopyruvate + Glutamate (R00896, EC 2.6.1.1). Catalysed by aspartate aminotransferase: U2H20_09365, U2H20_10490.
- Phosphoenolpyruvate <=> Pyruvate. Nucleoside triphosphate + Pyruvate <=> NDP + Phosphoenolpyruvate (R02320, EC 2.7.1.40). Catalysed by pyruvate kinase: pyk.
- Dehydro coenzyme F420-0 <=> Coenzyme F420-0. Coenzyme F420-0 + FMN <=> Dehydro coenzyme F420-0 + Reduced FMN (R12720, EC 1.3.8.17). Catalysed by dehydro coenzyme F420 reductase / coenzyme F420-0:L-glutamate ligase / coenzyme F420-1:gamma-L-glutamate ligase: cofE.
- 2-Oxoglutarate <=> Succinyl-CoA. 2-Oxoglutarate + CoA + NAD+ <=> Succinyl-CoA + CO2 + NADH + H+ (R08549, EC 1.2.1.105). Catalysed by dihydrolipoyl dehydrogenase: lpdA; multifunctional 2-oxoglutarate metabolism enzyme: U2H20_00775.
- D-Glutamate <=> D-Glutamine. D-Glutamine + H2O <=> D-Glutamate + Ammonia (R01579, EC 3.5.1.2). Catalysed by glutaminase: glsA; phosphoribosylformylglycinamidine synthase subunit PurQ / glutaminase: purQ.
- 2-Hydroxy-6-oxoocta-2,4,7-trienoate <=> 3-Vinylcatechol. 3-Vinylcatechol + Oxygen <=> 2-Hydroxy-6-oxoocta-2,4,7-trienoate (R05404, EC 1.13.11.2). Catalysed by catechol 2,3-dioxygenase: U2H20_01585.
- 2-Methylpropanoyl-CoA <=> 2-Methylprop-2-enoyl-CoA. 2-Methylpropanoyl-CoA + Acceptor <=> 2-Methylprop-2-enoyl-CoA + Reduced acceptor (R02661, EC 1.3.8.5). Catalysed by short-chain 2-methylacyl-CoA dehydrogenase: U2H20_01610.
- (S)-Methylmalonate semialdehyde <=> Propanoyl-CoA. (S)-Methylmalonate semialdehyde + CoA + NAD+ <=> Propanoyl-CoA + CO2 + NADH + H+ (R00935, EC 1.2.1.27). Catalysed by malonate-semialdehyde dehydrogenase (acetylating) / methylmalonate-semialdehyde dehydrogenase: U2H20_02105, U2H20_08545.
- (S)-Methylmalonate semialdehyde <=> Methylmalonate. (S)-Methylmalonate semialdehyde + NAD+ + H2O <=> Methylmalonate + NADH + H+ (R03869, EC 1.2.1.3). Catalysed by aldehyde dehydrogenase (NAD+): U2H20_00890.
- (S)-Methylmalonate semialdehyde <=> L-3-Aminoisobutanoate. L-3-Aminoisobutanoate + 2-Oxoglutarate <=> (S)-Methylmalonate semialdehyde + L-Glutamate (R04188, EC 2.6.1.22). Catalysed by 4-aminobutyrate aminotransferase / (S)-3-amino-2-methylpropionate transaminase / 5-aminovalerate transaminase: U2H20_05030.
- 2-Methylpropanoyl-CoA <=> [Dihydrolipoyllysine-residue (2-methylpropanoyl)transferase] S-(2-methylpropanoyl)dihydrolipoyllysine. 2-Methylpropanoyl-CoA + Enzyme N6-(dihydrolipoyl)lysine <=> CoA + [Dihydrolipoyllysine-residue (2-methylpropanoyl)transferase] S-(2-methylpropanoyl)dihydrolipoyllysine (R02662, EC 2.3.1.168). Catalysed by 2-oxoisovalerate dehydrogenase E2 component (dihydrolipoyl transacylase): U2H20_01605, U2H20_08120.
- 2-Phenylacetamide <=> Phenylacetic acid. 2-Phenylacetamide + H2O <=> Phenylacetic acid + Ammonia (R02540, EC 3.5.1.4). Catalysed by amidase: U2H20_04355, U2H20_05340.
- Mandelonitrile <=> Prunasin. Prunasin + H2O <=> Mandelonitrile + D-Glucose (R02558, EC 3.2.1.21). Catalysed by beta-glucosidase: U2H20_01355, U2H20_06010.
- Prunasin <=> Amygdalin. Prunasin + D-Glucose <=> Amygdalin + H2O (R02985, EC 3.2.1.21). Catalysed by beta-glucosidase: U2H20_01355, U2H20_06010.
- Quercetin <=> Isoquercitrin. Isoquercitrin + H2O <=> Quercetin + beta-D-Glucose (R13065, EC 3.2.1.21). Catalysed by beta-glucosidase: U2H20_01355, U2H20_06010.
- Itaconate <=> Itaconyl-CoA. ATP + Itaconate + CoA <=> ADP + Orthophosphate + Itaconyl-CoA (R02404, EC 6.2.1.5). Catalysed by succinyl-CoA synthetase alpha subunit: sucD; succinyl-CoA synthetase beta subunit: sucC.
- D-Fructose 6-phosphate <=> D-Fructose 1,6-bisphosphate. Diphosphate + D-Fructose 6-phosphate <=> Orthophosphate + D-Fructose 1,6-bisphosphate (R00764, EC 2.7.1.90). Catalysed by ATP-dependent phosphofructokinase / diphosphate-dependent phosphofructokinase: U2H20_00735.
- GTP <=> Guanosine 3'-diphosphate 5'-triphosphate. ATP + GTP <=> AMP + Guanosine 3'-diphosphate 5'-triphosphate (R00429, EC 2.7.6.5). Catalysed by GTP diphosphokinase / guanosine-3',5'-bis(diphosphate) 3'-diphosphatase: U2H20_02410; GTP pyrophosphokinase: U2H20_09915.
- Guanosine 3',5'-bis(diphosphate) <=> GDP. Guanosine 3',5'-bis(diphosphate) + H2O <=> GDP + Diphosphate (R00336, EC 3.1.7.2). Catalysed by GTP diphosphokinase / guanosine-3',5'-bis(diphosphate) 3'-diphosphatase: U2H20_02410.
- GDP <=> GTP. GTP + Pyruvate <=> GDP + Phosphoenolpyruvate (R00430, EC 2.7.1.40). Catalysed by pyruvate kinase: pyk.
- Guanine <=> GMP. GMP + Diphosphate <=> Guanine + 5-Phospho-alpha-D-ribose 1-diphosphate (R01229, EC 2.4.2.8). Catalysed by hypoxanthine phosphoribosyltransferase: hpt (U2H20_09470).
- Xanthine <=> Xanthosine 5'-phosphate. Xanthosine 5'-phosphate + Diphosphate <=> Xanthine + 5-Phospho-alpha-D-ribose 1-diphosphate (R02142, EC 2.4.2.8). Catalysed by hypoxanthine phosphoribosyltransferase: hpt.
- Xanthosine 5'-phosphate <=> Xanthosine. Xanthosine 5'-phosphate + H2O <=> Xanthosine + Orthophosphate (R02719, EC 3.1.3.5). Catalysed by 5'-nucleotidase: U2H20_09550; 5'-nucleotidase: U2H20_09155.
- Xanthosine <=> Xanthine. Xanthosine + Orthophosphate <=> Xanthine + alpha-D-Ribose 1-phosphate (R02297, EC 2.4.2.1). Catalysed by purine-nucleoside phosphorylase: U2H20_11085.
- dGTP <=> dGMP. dGTP + H2O <=> dGMP + Diphosphate (R01855, EC 3.6.1.-). Catalysed by XTP/dITP diphosphohydrolase: rdgB (U2H20_00620).
- dGTP <=> Deoxyguanosine. dGTP + H2O <=> Deoxyguanosine + Triphosphate (R01856, EC 3.1.5.1). Catalysed by dGTPase: U2H20_01935.
- Deoxyguanosine <=> dGMP. dGMP + H2O <=> Deoxyguanosine + Orthophosphate (R01968, EC 3.1.3.5). Catalysed by 5'-nucleotidase: U2H20_09550; 5'-nucleotidase: U2H20_09155.
- Deoxyguanosine <=> Guanine. Deoxyguanosine + Orthophosphate <=> Guanine + 2-Deoxy-D-ribose 1-phosphate (R01969, EC 2.4.2.1). Catalysed by purine-nucleoside phosphorylase: U2H20_11085.
- Dihydrofolate <=> Folate. Dihydrofolate + NAD+ <=> Folate + NADH + H+ (R02235, EC 1.5.1.3). Catalysed by dihydrofolate reductase: U2H20_04835.
- Folate <=> Tetrahydrofolate. Tetrahydrofolate + 2 NAD+ <=> Folate + 2 NADH + 2 H+ (R00937, EC 1.5.1.3). Catalysed by dihydrofolate reductase: U2H20_04835.
- Tetrahydrofolate <=> 10-Formyltetrahydrofolate. 10-Formyltetrahydrofolate + H2O <=> Formate + Tetrahydrofolate (R00944, EC 3.5.1.10). Catalysed by formyltetrahydrofolate deformylase: purU (U2H20_06595).
- Folinic acid <=> 5,10-Methenyltetrahydrofolate. ATP + Folinic acid + H+ <=> ADP + Orthophosphate + 5,10-Methenyltetrahydrofolate (R02301, EC 6.3.3.2). Catalysed by 5-formyltetrahydrofolate cyclo-ligase: U2H20_05850.
- Tetrahydrofolate <=> 10-Formyltetrahydrofolate. L-Methionyl-tRNA + 10-Formyltetrahydrofolate <=> Tetrahydrofolate + N-Formylmethionyl-tRNA (R03940, EC 2.1.2.9). Catalysed by methionyl-tRNA formyltransferase: fmt (U2H20_02550).
- Tetrahydrofolate <=> 5,10-Methenyltetrahydrofolate. 5'-Phosphoribosylglycinamide + 5,10-Methenyltetrahydrofolate + H2O <=> 5'-Phosphoribosyl-N-formylglycinamide + Tetrahydrofolate (R04326, EC 2.1.2.2). Catalysed by phosphoribosylglycinamide formyltransferase 1: purN.
- Folate <=> Tetrahydrofolate. Tetrahydrofolate + 2 NADP+ <=> Folate + 2 NADPH + 2 H+ (R00940, EC 1.5.1.3). Catalysed by dihydrofolate reductase: U2H20_04835.
- Dihydrofolate <=> Folate. Dihydrofolate + NADP+ <=> Folate + NADPH + H+ (R02236, EC 1.5.1.3). Catalysed by dihydrofolate reductase: U2H20_04835.
- L-Methionine <=> Methanethiol. O-Acetyl-L-homoserine + Methanethiol <=> L-Methionine + Acetate (R00651, EC 2.5.1.49). Catalysed by O-acetylhomoserine (thiol)-lyase: U2H20_00825, U2H20_01410, U2H20_08600.
- Thiosulfate <=> Sulfite. Thiosulfate + Cyanide ion <=> Sulfite + Thiocyanate (R01931, EC 2.8.1.1). Catalysed by thiosulfate/3-mercaptopyruvate sulfurtransferase: U2H20_02295.
- Adenylyl sulfate <=> P1,P4-Bis(5'-adenosyl)tetraphosphate. Adenylyl sulfate + ATP <=> Sulfate + P1,P4-Bis(5'-adenosyl)tetraphosphate (R01618, EC 2.7.7.53). Catalysed by ATP adenylyltransferase: U2H20_02355.
- Adenosine <=> Adenine. Adenosine + Orthophosphate <=> Adenine + alpha-D-Ribose 1-phosphate (R01561, EC 2.4.2.1). Catalysed by purine-nucleoside phosphorylase: U2H20_11085.
- P1,P4-Bis(5'-adenosyl)tetraphosphate <=> ADP. ADP + ATP <=> Orthophosphate + P1,P4-Bis(5'-adenosyl)tetraphosphate (R00126, EC 2.7.7.53). Catalysed by ATP adenylyltransferase: U2H20_02355.
- 3',5'-Cyclic AMP <=> AMP. 3',5'-Cyclic AMP + H2O <=> AMP (R00191, EC 3.1.4.53). Catalysed by 3',5'-cyclic-AMP phosphodiesterase: U2H20_01055.
- dATP <=> dADP. dATP + Pyruvate <=> dADP + Phosphoenolpyruvate (R01138, EC 2.7.1.40). Catalysed by pyruvate kinase: pyk.
- dADP <=> dAMP. ATP + dAMP <=> ADP + dADP (R01547, EC 2.7.4.3). Catalysed by adenylate kinase: U2H20_07050.
- dAMP <=> Deoxyadenosine. dAMP + H2O <=> Deoxyadenosine + Orthophosphate (R02088, EC 3.1.3.5). Catalysed by 5'-nucleotidase: U2H20_09550; 5'-nucleotidase: U2H20_09155.
- Deoxyadenosine <=> Deoxyinosine. Deoxyadenosine + H2O <=> Deoxyinosine + Ammonia (R02556, EC 3.5.4.4). Catalysed by adenosine deaminase: add, U2H20_11065.
- Deoxyadenosine <=> Adenine. Deoxyadenosine + Orthophosphate <=> Adenine + 2-Deoxy-D-ribose 1-phosphate (R02557, EC 2.4.2.1). Catalysed by purine-nucleoside phosphorylase: U2H20_11085.
- Dimethyl sulfone <=> Methanesulfonic acid. Dimethyl sulfone + 2 Reduced FMN + 2 Oxygen <=> Methanesulfonic acid + Formaldehyde + 2 FMN + 2 H2O (R10203, EC 1.14.14.35). Catalysed by dimethylsulfone monooxygenase: U2H20_08570, U2H20_08650.
- Methanesulfonic acid <=> Sulfite. Methanesulfonic acid + Reduced FMN + Oxygen <=> FMN + Sulfite + H2O + Formaldehyde (R10206, EC 1.14.14.34, 1.14.14.5). Catalysed by FMN reductase: U2H20_07570.
- Inosine <=> Hypoxanthine. Inosine + H2O <=> Hypoxanthine + D-Ribose (R01770, EC 3.2.2.2). Catalysed by inosine/uridine nucleosidase: U2H20_11060.
- Hypoxanthine <=> Deoxyinosine. Deoxyinosine + Orthophosphate <=> Hypoxanthine + 2-Deoxy-D-ribose 1-phosphate (R02748, EC 2.4.2.1). Catalysed by purine-nucleoside phosphorylase: U2H20_11085.
- IMP <=> Hypoxanthine. IMP + Diphosphate <=> Hypoxanthine + 5-Phospho-alpha-D-ribose 1-diphosphate (R01132, EC 2.4.2.8). Catalysed by hypoxanthine phosphoribosyltransferase: hpt.
- IMP <=> GMP. IMP + Ammonia + NADP+ <=> GMP + NADPH + H+ (R01134, EC 1.7.1.7). Catalysed by GMP reductase: U2H20_00780.
- Dimethylallyl diphosphate <=> tRNA containing 6-isopentenyladenosine. Dimethylallyl diphosphate + tRNA adenine <=> Diphosphate + tRNA containing 6-isopentenyladenosine (R01122, EC 2.5.1.75). Catalysed by tRNA dimethylallyltransferase: miaA (U2H20_04755).
- 3-Methyl-2-oxobutanoic acid <=> L-Valine. L-Valine + Pyruvate <=> 3-Methyl-2-oxobutanoic acid + L-Alanine (R01215, EC 2.6.1.66). Catalysed by alanine-synthesizing transaminase: U2H20_11735.
- 3-Methyl-2-oxobutanoic acid <=> [Dihydrolipoyllysine-residue (2-methylpropanoyl)transferase] S-(2-methylpropanoyl)dihydrolipoyllysine. 3-Methyl-2-oxobutanoic acid + Enzyme N6-(lipoyl)lysine <=> [Dihydrolipoyllysine-residue (2-methylpropanoyl)transferase] S-(2-methylpropanoyl)dihydrolipoyllysine + CO2 (R01701, EC 1.2.4.4). Catalysed by 2-oxoisovalerate dehydrogenase E1 component subunit alpha: pdhA, U2H20_08130; 2-oxoisovalerate dehydrogenase E1 component subunit beta: U2H20_08125.
- 2-Oxobutanoate <=> 2-(alpha-Hydroxypropyl)thiamine diphosphate. 2-Oxobutanoate + Thiamin diphosphate <=> 2-(alpha-Hydroxypropyl)thiamine diphosphate + CO2 (R10996, EC 1.2.4.4). Catalysed by 2-oxoisovalerate dehydrogenase E1 component subunit alpha: pdhA, U2H20_08130; 2-oxoisovalerate dehydrogenase E1 component subunit beta: U2H20_08125.
- 2-(alpha-Hydroxypropyl)thiamine diphosphate <=> Enzyme N6-(S-propyldihydrolipoyl)lysine. 2-(alpha-Hydroxypropyl)thiamine diphosphate + Enzyme N6-(lipoyl)lysine <=> Enzyme N6-(S-propyldihydrolipoyl)lysine + Thiamin diphosphate (R10997, EC 1.2.4.4). Catalysed by 2-oxoisovalerate dehydrogenase E1 component subunit alpha: pdhA, U2H20_08130; 2-oxoisovalerate dehydrogenase E1 component subunit beta: U2H20_08125.
- (S)-3-Methyl-2-oxopentanoic acid <=> [Dihydrolipoyllysine-residue (2-methylpropanoyl)transferase] S-(2-methylbutanoyl)dihydrolipoyllysine. (S)-3-Methyl-2-oxopentanoic acid + Enzyme N6-(lipoyl)lysine <=> [Dihydrolipoyllysine-residue (2-methylpropanoyl)transferase] S-(2-methylbutanoyl)dihydrolipoyllysine + CO2 (R04225, EC 1.2.4.4). Catalysed by 2-oxoisovalerate dehydrogenase E1 component subunit alpha: pdhA, U2H20_08130; 2-oxoisovalerate dehydrogenase E1 component subunit beta: U2H20_08125.
- (S)-2-Methylbutanoyl-CoA <=> [Dihydrolipoyllysine-residue (2-methylpropanoyl)transferase] S-(2-methylbutanoyl)dihydrolipoyllysine. (S)-2-Methylbutanoyl-CoA + Enzyme N6-(dihydrolipoyl)lysine <=> CoA + [Dihydrolipoyllysine-residue (2-methylpropanoyl)transferase] S-(2-methylbutanoyl)dihydrolipoyllysine (R03174, EC 2.3.1.168). Catalysed by 2-oxoisovalerate dehydrogenase E2 component (dihydrolipoyl transacylase): U2H20_01605, U2H20_08120.
- D-Fructose <=> D-Fructose 6-phosphate. ATP + D-Fructose <=> ADP + D-Fructose 6-phosphate (R00760, EC 2.7.1.4). Catalysed by fructokinase: U2H20_11740.
- D-Fructose 1-phosphate <=> Glycerone phosphate. D-Fructose 1-phosphate <=> Glycerone phosphate + D-Glyceraldehyde (R02568, EC 4.1.2.13). Catalysed by fructose-bisphosphate aldolase, class II: fbaA, U2H20_10345.
- D-Fructose 1-phosphate <=> D-Fructose 1,6-bisphosphate. ATP + D-Fructose 1-phosphate <=> ADP + D-Fructose 1,6-bisphosphate (R13203, EC 2.7.1.56). Catalysed by 1-phosphofructokinase: U2H20_06515.
- D-Mannose <=> D-Mannose 6-phosphate. Protein N(pi)-phospho-L-histidine + D-Mannose <=> Protein histidine + D-Mannose 6-phosphate (R02630, EC 2.7.1.191). Catalysed by mannose PTS system EIIA component: U2H20_09580; mannose PTS system EIIC component: U2H20_09590; mannose PTS system EIID component: U2H20_09595.
- D-Fructose <=> D-Fructose 1-phosphate. Protein N(pi)-phospho-L-histidine + D-Fructose <=> Protein histidine + D-Fructose 1-phosphate (R03232, EC 2.7.1.202). Catalysed by fructose PTS system EIIBC or EIIC component: U2H20_06520.
- beta-D-Glucose <=> beta-D-Glucose 6-phosphate. ATP + beta-D-Glucose <=> ADP + beta-D-Glucose 6-phosphate (R01600, EC 2.7.1.2). Catalysed by glucokinase: U2H20_05435, U2H20_09025, U2H20_10330.
- beta-D-Glucose <=> beta-D-Glucose 6-phosphate. Polyphosphate + beta-D-Glucose <=> Polyphosphate + beta-D-Glucose 6-phosphate (R02187, EC 2.7.1.63). Catalysed by polyphosphate glucokinase: U2H20_02070.
- CTP <=> CMP. CTP + H2O <=> CMP + Diphosphate (R00515, EC 3.6.1.-). Catalysed by nucleoside triphosphate pyrophosphatase: U2H20_11115.
- CMP <=> Cytidine. CMP + H2O <=> Cytidine + Orthophosphate (R00511, EC 3.1.3.5). Catalysed by 5'-nucleotidase: U2H20_09550; 5'-nucleotidase: U2H20_09155.
- Cytidine <=> Uridine. Cytidine + H2O <=> Uridine + Ammonia (R01878, EC 3.5.4.5). Catalysed by cytidine deaminase: U2H20_10995.
- Uridine <=> Uracil. Uridine + H2O <=> Uracil + D-Ribose (R01080, EC 3.2.2.3). Catalysed by inosine/uridine nucleosidase: U2H20_11060.
- CMP <=> Cytidine. ATP + Cytidine <=> ADP + CMP (R00513, EC 2.7.1.48). Catalysed by uridine kinase: U2H20_04945.
- CMP <=> Cytidine. UTP + Cytidine <=> UDP + CMP (R00516). Catalysed by uridine kinase: U2H20_04945.
- CMP <=> Cytidine. GTP + Cytidine <=> GDP + CMP (R00517, EC 2.7.1.48). Catalysed by uridine kinase: U2H20_04945.
- CMP <=> Cytidine. dATP + Cytidine <=> dADP + CMP (R01548). Catalysed by uridine kinase: U2H20_04945.
- CMP <=> Cytidine. dGTP + Cytidine <=> dGDP + CMP (R02091). Catalysed by uridine kinase: U2H20_04945.
- CMP <=> Cytidine. dCTP + Cytidine <=> dCDP + CMP (R02371). Catalysed by uridine kinase: U2H20_04945.
- CMP <=> Cytidine. dUTP + Cytidine <=> dUDP + CMP (R02372). Catalysed by uridine kinase: U2H20_04945.
- CDP <=> CMP. ATP + CMP <=> ADP + CDP (R00512, EC 2.7.4.25). Catalysed by CMP/dCMP kinase: cmk (U2H20_04490).
- dCTP <=> dUTP. dCTP + H2O <=> dUTP + Ammonia (R02325, EC 3.5.4.13). Catalysed by dCTP deaminase: dcd (U2H20_08955).
- dUDP <=> dUMP. ATP + dUMP <=> ADP + dUDP (R02098, EC 2.7.4.9). Catalysed by dTMP kinase: tmk.
- L-Serine <=> Dehydroalanine. L-Serine <=> Dehydroalanine + H2O (R00590, EC 4.3.1.17). Catalysed by L-serine dehydratase: U2H20_09280.
- L-Serine <=> L-Cysteine. L-Serine + Hydrogen sulfide <=> L-Cysteine + H2O (R00891, EC 4.2.1.22). Catalysed by cystathionine beta-synthase: U2H20_10580.
- L-Serine <=> 5,10-Methylenetetrahydromethanopterin. L-Serine + 5,6,7,8-Tetrahydromethanopterin <=> 5,10-Methylenetetrahydromethanopterin + Glycine + H2O (R09099, EC 2.1.2.1). Catalysed by glycine hydroxymethyltransferase: glyA.
- Uroporphyrinogen I <=> Coproporphyrinogen I. Uroporphyrinogen I <=> Coproporphyrinogen I + 4 CO2 (R04972, EC 4.1.1.37). Catalysed by uroporphyrinogen decarboxylase: hemE.
- Heme <=> Heme O. Heme + H2O + trans,trans-Farnesyl diphosphate <=> Heme O + Diphosphate (R07411, EC 2.5.1.141). Catalysed by heme o synthase: U2H20_02770.
- Heme O <=> Heme A. Heme O + H2O + 2 Acceptor <=> Heme A + 2 Reduced acceptor (R07412, EC 1.17.99.9). Catalysed by heme a synthase: U2H20_02780.
- Heme <=> Biliverdin. Heme + 6 Reduced ferredoxin + 3 Oxygen + 6 H+ <=> Biliverdin + Fe2+ + CO + 6 Oxidized ferredoxin + 3 H2O (R11579, EC 1.14.15.20). Catalysed by heme oxygenase (biliverdin-producing, ferredoxin): U2H20_08740.
- Hydroxyproline <=> L-1-Pyrroline-3-hydroxy-5-carboxylate. Hydroxyproline + NAD+ <=> L-1-Pyrroline-3-hydroxy-5-carboxylate + NADH + H+ (R03291, EC 1.5.1.2). Catalysed by pyrroline-5-carboxylate reductase: proC.
- Hydroxyproline <=> L-1-Pyrroline-3-hydroxy-5-carboxylate. Hydroxyproline + NADP+ <=> L-1-Pyrroline-3-hydroxy-5-carboxylate + NADPH + H+ (R03293, EC 1.5.1.2). Catalysed by pyrroline-5-carboxylate reductase: proC.
- alpha-D-Ribose 1-phosphate <=> D-Ribose 5-phosphate (R01057, EC 5.4.2.2). Catalysed by phosphoglucomutase: pgm.
- UMP <=> UTP. UTP + H2O <=> UMP + Diphosphate (R00662, EC 3.6.1.-). Catalysed by nucleoside triphosphate pyrophosphatase: U2H20_11115.
- UMP <=> Uridine. UMP + H2O <=> Uridine + Orthophosphate (R00963, EC 3.1.3.5). Catalysed by 5'-nucleotidase: U2H20_09550; 5'-nucleotidase: U2H20_09155.
- UMP <=> Uracil. UMP + Diphosphate <=> Uracil + 5-Phospho-alpha-D-ribose 1-diphosphate (R00966, EC 2.4.2.9). Catalysed by uracil phosphoribosyltransferase: upp (U2H20_09975); pyrimidine operon attenuation protein / uracil phosphoribosyltransferase: pyrR (U2H20_02490).
- UMP <=> Uridine. UTP + Uridine <=> UDP + UMP (R00967). Catalysed by uridine kinase: U2H20_04945.
- UMP <=> Uridine. GTP + Uridine <=> GDP + UMP (R00968, EC 2.7.1.48). Catalysed by uridine kinase: U2H20_04945.
- UMP <=> Uridine. ITP + Uridine <=> IDP + UMP (R00970). Catalysed by uridine kinase: U2H20_04945.
- UMP <=> Uridine. dGTP + Uridine <=> dGDP + UMP (R01880). Catalysed by uridine kinase: U2H20_04945.
- UMP <=> Uridine. dTTP + Uridine <=> dTDP + UMP (R02097). Catalysed by uridine kinase: U2H20_04945.
- UMP <=> Uridine. dCTP + Uridine <=> dCDP + UMP (R02327). Catalysed by uridine kinase: U2H20_04945.
- UMP <=> Uridine. dUTP + Uridine <=> dUDP + UMP (R02332). Catalysed by uridine kinase: U2H20_04945.
- Thiamin diphosphate <=> Thiamin monophosphate. Thiamin diphosphate + H2O <=> Thiamin monophosphate + Orthophosphate (R00615, EC 3.6.1.-). Catalysed by ribosome biogenesis GTPase / thiamine phosphate phosphatase: rsgA.
- Thiamin diphosphate <=> Thiamin triphosphate. Thiamin diphosphate + ADP <=> Thiamin triphosphate + AMP (R11319, EC 2.7.4.3). Catalysed by adenylate kinase: U2H20_07050.
- Inositol 1-phosphate <=> myo-Inositol. Inositol 1-phosphate + H2O <=> myo-Inositol + Orthophosphate (R01185, EC 3.1.3.25). Catalysed by myo-inositol-1(or 4)-monophosphatase: U2H20_10225.
- Menaquinone <=> Menaquinol. Menaquinone + H+ + NADH <=> Menaquinol + NAD+ (R02964, EC 1.6.5.2). Catalysed by NAD(P)H dehydrogenase (quinone): U2H20_04065; NAD(P)H dehydrogenase (quinone): U2H20_04210.
- 2-Polyprenyl-6-methoxy-1,4-benzoquinone <=> 2-Polyprenyl-3-methyl-6-methoxy-1,4-benzoquinone. 2-Polyprenyl-6-methoxy-1,4-benzoquinone + S-Adenosyl-L-methionine <=> 2-Polyprenyl-3-methyl-6-methoxy-1,4-benzoquinone + S-Adenosyl-L-homocysteine (R08774). Catalysed by demethylmenaquinone methyltransferase / 2-methoxy-6-polyprenyl-1,4-benzoquinol methylase: ubiE.
- Links Ubiquinol and Ubiquinone. 2 Ubiquinol + Oxygen + 4 H+ <=> 2 Ubiquinone + 2 H2O + 4 H+ (R11325, EC 7.1.1.7). Catalysed by cytochrome bd ubiquinol oxidase subunit I: U2H20_01755; cytochrome bd ubiquinol oxidase subunit II: cydB (U2H20_01760).
- meso-2,6-Diaminoheptanedioate <=> UDP-N-acetylmuramoyl-L-alanyl-gamma-D-glutamyl-meso-2,6-diaminopimelate. ATP + UDP-N-acetylmuramoyl-L-alanyl-D-glutamate + meso-2,6-Diaminoheptanedioate <=> ADP + Orthophosphate + UDP-N-acetylmuramoyl-L-alanyl-gamma-D-glutamyl-meso-2,6-diaminopimelate (R02788, EC 6.3.2.13). Catalysed by UDP-N-acetylmuramoyl-L-alanyl-D-glutamate--2,6-diaminopimelate ligase: U2H20_03230.
- UDP-N-acetylmuramoyl-L-alanyl-gamma-D-glutamyl-meso-2,6-diaminopimelate <=> UDP-N-acetylmuramoyl-L-alanyl-D-glutamyl-6-carboxy-L-lysyl-D-alanyl-D-alanine. ATP + UDP-N-acetylmuramoyl-L-alanyl-gamma-D-glutamyl-meso-2,6-diaminopimelate + D-Alanyl-D-alanine <=> ADP + Orthophosphate + UDP-N-acetylmuramoyl-L-alanyl-D-glutamyl-6-carboxy-L-lysyl-D-alanyl-D-alanine (R04617, EC 6.3.2.10). Catalysed by UDP-N-acetylmuramoyl-tripeptide--D-alanyl-D-alanine ligase: murF (U2H20_03225).
